C_symbiosum (DriesClose/Validation-PaRMMoSaHN): L-threonine degradation III (to methylglyoxal)
Organism: an organism or community that the file does not name
5 reactions and 4 genes.

reaction | equation | compartment | EC | gene rule | PMID
rxn01068_c0: L-Threonine:NAD+ oxidoreductase | NAD + L-Threonine → H+ + NADH + L-2-Amino-acetoacetate | cytosol | 1.1.1.103 | NOEMGP_12805 or NOEMGP_14275 or NOEMGP_21915 | -
rxn01715_c0: Tyramine:oxygen oxidoreductase(deaminating)(flavin-containing) | H2O + O2 + Tyramine → H2O2 + NH3 + 4-Hydroxyphenylacetaldehyde | cytosol | 1.4.3.4, 1.4.3.9 | NOEMGP_16525 | -
rxn01833_c0: Aminoacetone:oxygen oxidoreductase(deaminating)(flavin-containing) | H2O + O2 + Aminoacetone → H2O2 + NH3 + 2-Oxopropanal | cytosol | 1.4.3.4, 1.4.3.9 | NOEMGP_16525 | -
rxn01903_c0: Phenethylamine:oxygen oxidoreductase (deaminating) | H2O + O2 + Phenethylamine → H2O2 + NH3 + alpha-Tolualdehyde | cytosol | 1.4.3.4, 1.4.3.9 | NOEMGP_16525 | -
rxn02993_c0: 4-(2-Aminoethyl)-1,2-benzenediol:oxygen oxidoreductase(deaminating)(flavin-containing) | H2O + O2 + Dopamine → H2O2 + NH3 + Protocatechuatealdehyde | cytosol | 1.4.3.4, 1.4.3.9 | NOEMGP_16525 | -

Genes: NOEMGP_12805, NOEMGP_14275, NOEMGP_21915, NOEMGP_16525